Pathway: Nitrogen cycle - Chryseobacterium nakagawai
KEGG pathway cnk01310
Organism: Chryseobacterium nakagawai (Prokaryotes > Bacteria > Bacteroidota > Chryseobacterium)
Derived from the reference map by orthology, which does not show that the pathway is active here.
Class: Pathway map

[Reactions]
* Nitric oxide => Nitrous oxide. 2 Nitric oxide + 2 Ferrocytochrome c + 2 H+ <=> Nitrous oxide + 2 Ferricytochrome c + H2O (R00294, EC 1.7.2.5). Catalysed by nitric oxide reductase subunit B: EG343_24275.
